Nitrobacter winogradskyi Nb-255 SEED model (ModelSEED/ProjectNotebooks): Pyruvate metabolism II: acetyl-CoA, acetogenesis from pyruvate
Organism: Nitrobacter winogradskyi
3 reactions and 5 genes.

1. acetyl-CoA:enzyme N6-(dihydrolipoyl)lysine S-acetyltransferase (rxn01871), EC 2.3.1.12
   Acetyl-CoA + Dihydrolipoamide <=> CoA + S-Acetyldihydrolipoamide  (cytosol)
   Genes: peg.1728

2. 2-(alpha-Hydroxyethyl)thiamine diphosphate:lipoamide (rxn02342), EC 1.2.4.1
   Lipoamide + 2-Hydroxyethyl-ThPP <=> TPP + S-Acetyldihydrolipoamide  (cytosol)
   Genes: peg.1729 and peg.1730

3. pyruvate:thiamin diphosphate acetaldehydetransferase (rxn00011), EC 1.2.4.1
   Pyruvate + TPP + H+ => CO2 + 2-Hydroxyethyl-ThPP  (cytosol)
   Genes: (peg.1729 and peg.1730) or (peg.2600 and peg.2601)